Porphyrin and chlorophyll metabolism in Vibrio mimicus MB451
Subsystem of 675806.3 (emmamglass/ProbioticsAndWomensHealth), a genome-scale metabolic model of Vibrio mimicus MB451. It holds 31 reactions and 40 genes.
The model file names no subsystems; reactions are grouped by the subsystem or pathway that their identifiers have in BiGG, VMH, KEGG or MetaCyc, so a group may be only a fragment of its pathway.
Gene identifiers with a prefix, such as vmi:AL543_14320, appear to be sequence matches in KEGG and can belong to other species.

1. ATP:cobinamide Cobeta-adenosyltransferase (rxn05029_c), EC 2.5.1.17
   Cobinamide + ATP <=> Triphosphate + Adenosyl cobinamide  (cytosol)
   Genes: vmi:AL543_14320

2. ATP:cob(I)yrinic acid-a,c-diamide Cobeta-adenosyltransferase (rxn03535_c), EC 2.5.1.17
   Cob(I)yrinate diamide + ATP <=> Adenosyl cobyrinate diamide + Triphosphate  (cytosol)
   Genes: vmi:AL543_14320

3. Atp:Cob(I)Alamin Co-Beta-Adenosyltransferase (rxn08194_c), EC 2.5.1.17
   Cbl + ATP <=> Calomide + Triphosphate  (cytosol)
   Genes: vmi:AL543_14320

4. Cobs (rxn19322_c), EC 2.7.8.26
   alpha-Ribazole + Adenosylcobinamide-GDP <=> GMP + Calomide + H+  (cytosol)
   Genes: vmi:AL543_15505

5. adenosylcobyric acid synthase (glutamine-hydrolysing) (rxn03540_c), EC 6.3.5.10
   4 H2O + 4 ATP + 4 L-Glutamine + Adenosyl cobyrinate diamide <=> Adenosylcobyric acid + 4 ADP + 4 Phosphate + 4 L-Glutamate + 4 H+  (cytosol)
   Genes: vmi:AL543_03420

6. Adenosylcobinamide-Phosphate Synthase (rxn24142_c), EC 6.3.1.10
   (R)-1-Aminopropan-2-yl phosphate + ATP + Adenosylcobyric acid <=> ADP + Phosphate + H+ + Adenosyl cobinamide phosphate  (cytosol)
   Genes: vmi:AL543_06705 or thv:ADU37_CDS17790

7. rxn04413 (rxn04413_c), EC 2.7.1.156
   Adenosyl cobinamide + GTP <=> GDP + Adenosyl cobinamide phosphate + H+  (cytosol)
   Genes: vmi:AL543_15510

8. Adenosyl cobinamide phosphate guanyltransferase (rxn03537_c), EC 2.7.7.62
   GTP + Adenosyl cobinamide phosphate <=> Adenosylcobinamide-GDP + PPi  (cytosol)
   Genes: vmi:AL543_15510

9. Adenosyl cobinamide kinase (rxn03536_c), EC 2.7.1.156
   Adenosyl cobinamide + ATP <=> ADP + Adenosyl cobinamide phosphate + H+  (cytosol)
   Genes: vmi:AL543_15510

10. adenosylcobyric acid:(R)-1-aminopropan-2-ol ligase (ADP-forming) (rxn05054_c), EC 6.3.1.10
   1-Aminopropan-2-ol + ATP + Adenosylcobyric acid <=> ADP + Phosphate + H+ + Adenosyl cobinamide  (cytosol)
   Genes: vmi:AL543_06705 or thv:ADU37_CDS17790

11. (S)-4-Amino-5-oxopentanoate 4,5-aminomutase (rxn38136_c), EC 5.4.3.8
   L-Glutamate1-semialdehyde <=> 5-Aminolevulinate  (cytosol)
   Genes: vmi:AL543_12235 or snr:SNOUR_37845

12. 5-Aminolevulinate hydro-lyase(adding 5-aminolevulinate and (rxn28081_c), EC 4.2.1.24
   2 5-Aminolevulinate => Porphobilinogen + 2 H2O + H+  (cytosol)
   Genes: vmi:AL543_08995

13. (4-[2-carboxyethyl]-3-[carboxymethyl]pyrrol-2-yl)methyltransferase (hydrolysing) (rxn30743_c), EC 2.5.1.61, 4.3.1.8
   H2O + 4 Porphobilinogen => 4 NH3 + Hydroxymethylbilane  (cytosol)
   Genes: vmi:AL543_08930

14. Hydroxymethylbilane hydro-lyase(cyclizing) (rxn31104_c), EC 4.2.1.75
   Hydroxymethylbilane <=> UroporphyrinogenIII + H2O  (cytosol)
   Genes: vmi:AL543_08935

15. Uroporphyrinogen Methyltransferase (rxn35413_c), EC 2.1.1.107
   2 S-Adenosyl-L-methionine + UroporphyrinogenIII <=> Precorrin 2 + 2 S-Adenosyl-homocysteine + H+  (cytosol)
   Genes: vmi:AL543_08940 or vmi:AL543_07670

16. S-Adenosyl-L-Methionine:1-Precorrin-6Y C5,15-Methyltransferase (C-12-Decarboxylating) (rxn03491_c), EC 2.1.1.132
   Precorrin 6B + 2 S-Adenosyl-L-methionine <=> Precorrin 8 + CO2 + 2 S-Adenosyl-homocysteine + 2 H+  (cytosol)
   Genes: meg:DKB62_00750

17. S-Adenosyl-L-Methionine:Cobalt-Precorrin-5B (C1)-Methyltransferase (rxn07587_c), EC 2.1.1.195
   Cobalt-precorrin 5B + S-Adenosyl-L-methionine <=> Cobalt-precorrin 6 + S-Adenosyl-homocysteine + H+  (cytosol)
   Genes: fpra:CG447_11805 or fpa:FPR_29210 or fpr:FP2_02770 or pth:PTH_0951

18. S-Adenosyl-L-methionine:uroporphyrin-III C-methyltransferase (rxn02774_c), EC 1.3.1.76
   NAD + Precorrin 2 <=> NADH + 2 H+ + Sirohydrochlorin  (cytosol)
   Genes: vmi:AL543_16165

19. Sirohydrochlorin Ferrochelatase (rxn28987_c), EC 4.99.1.4
   Sirohydrochlorin + Fe2+ <=> Siroheme + 2 H+  (cytosol)
   Genes: vmi:AL543_16165

20. Anaerobic Cobalt Chelatase (rxn37661_c), EC 4.99.1.3
   Co2+ + Sirohydrochlorin <=> Cobalt-precorrin 2 + 2 H+  (cytosol)
   Genes: kal:KALB_1452

21. Uroporphyrinogen Iii Decarboxylase (rxn27432_c), EC 4.1.1.37
   4 H+ + UroporphyrinogenIII => 4 CO2 + CoproporphyrinogenIII  (cytosol)
   Genes: vmi:AL543_10725

22. Coproporphyrinogen Iii Oxidase (rxn25989_c), EC 1.3.3.3
   O2 + CoproporphyrinogenIII + 2 H+ => ProtoporphyrinogenIX + 2 H2O + 2 CO2  (cytosol)
   Genes: vmi:AL543_09790

23. protoporphyrinogen IX:menaquinone oxidoreductase (rxn16331_c), EC 1.3.5.3
   ProtoporphyrinogenIX + 3 mql7 <=> Protoporphyrin + 3 Menaquinol  (cytosol)
   Genes: vmi:AL543_09415

24. Magnesium-protoporphyrin IX chelatase (rxn38539_c), EC 6.6.1.1
   Mg + H2O + ATP + Protoporphyrin <=> Mg-protoporphyrin IX + ADP + Phosphate + 3 H+  (cytosol)
   Genes: fai:FAD_0586 or mka:MK0192

25. FCLT (rxn30378_c), EC 4.99.1.1
   Protoporphyrin + Fe2+ <=> Heme + 2 H+  (cytosol)
   Genes: vmi:AL543_14070

26. Coproporphyrinogen-Iii:S-Adenosyl-L-Methionine Oxidoreductase(Decarboxylating) (rxn32318_c), EC 1.3.98.3, 1.3.99.22
   2 S-Adenosyl-L-methionine + CoproporphyrinogenIII <=> 2 CO2 + 2 L-Methionine + ProtoporphyrinogenIX + 2 5'-Deoxyadenosine  (cytosol)
   Genes: bhan:CGC63_04135 or dmt:DESME_10785 or bhk:B4U37_15375 or vmi:AL543_08950

27. CobT (rxn38087_c), EC 2.4.2.21
   Dimethylbenzimidazole + Nicotinate ribonucleotide <=> Niacin + H+ + alpha-Ribazole 5'-phosphate  (cytosol)
   Genes: bpl:BURPS1106A_1037 or vmi:AL543_15500 or bpsa:BBU_1201

28. alpha-ribazole 5-phosphate phosphatase (rxn03150_c), EC 3.1.3.73
   alpha-Ribazole 5'-phosphate + H2O => alpha-Ribazole + Phosphate  (cytosol)
   Genes: vmi:AL543_15515 or kre:GWK63_00375

29. NADH:cob(III)alamine oxidoreductase (rxn00072_c), EC 1.16.1.3
   2 Vitamin B12r + 2 H2O + NAD + H+ <=> 2 Aquacobalamin + NADH  (cytosol)
   Genes: vmi:AL543_10575

30. Ferroxidase, Iron Ii:Oxygen Oxidoreductase (rxn31826_c), EC 1.16.3.1
   4 Fe2+ + O2 + 4 H+ <=> 4 fe3 + 2 H2O  (cytosol)
   Genes: hyc:E5678_21340 or mag:amb3037 or aez:C3E78_12400 or vmi:AL543_10925

31. RXN-10642 (rxn35415_c), EC 4.1.1.37
   UroporphyrinogenI + 4 H+ => CoproporphyrinogenI + 4 CO2  (cytosol)
   Genes: vmi:AL543_10725

Genes: vmi:AL543_15510, vmi:AL543_09790, vmi:AL543_15505, vmi:AL543_14320, vmi:AL543_12235, snr:SNOUR_37845, vmi:AL543_15515, kre:GWK63_00375, meg:DKB62_00750, bpl:BURPS1106A_1037, vmi:AL543_15500, bpsa:BBU_1201, vmi:AL543_09415, vmi:AL543_08935, vmi:AL543_03420, vmi:AL543_06705, thv:ADU37_CDS17790, vmi:AL543_10575, hyc:E5678_21340, mag:amb3037, aez:C3E78_12400, vmi:AL543_10925, vmi:AL543_08940, vmi:AL543_07670, fpra:CG447_11805, fpa:FPR_29210, fpr:FP2_02770, pth:PTH_0951, fai:FAD_0586, mka:MK0192, bhan:CGC63_04135, dmt:DESME_10785, bhk:B4U37_15375, vmi:AL543_08950, vmi:AL543_16165, vmi:AL543_10725, kal:KALB_1452, vmi:AL543_08995, vmi:AL543_08930, vmi:AL543_14070